One subsystem of AGORA2 Yersinia enterocolitica NFO, a genome-scale metabolic model of Yersinia enterocolitica NFO, version 2.01: 3 reactions and 4 genes.

1. 2-Isopentenyl-diphosphate:ATP delta2-isopentenyltransferase
   ATP + Dimethylallyl diphosphate + H+ ⇌ Isopentenyladenosine-5-triphosphate + Diphosphate  (cytosol)
   Genes: WP_019080688.1 or NFO_RS11980

2. O-Acetyl-L-serine acetate-lyase (adding N6-substituted adenine)
   O-Acetyl-L-serine + trans-Zeatin ⇌ Acetate + H+ + Lupinate  (cytosol)
   Genes: WP_019079312.1 or WP_019081131.1

3. 2-Isopentenyl-diphosphate:ADP delta2-isopentenyltransferase
   ADP + Dimethylallyl diphosphate + H+ ⇌ Isopnetenyladenosine-5-diphosphate + Diphosphate  (cytosol)
   Genes: WP_019080688.1 or NFO_RS11980

Genes: WP_019080688.1, NFO_RS11980, WP_019079312.1, WP_019081131.1

Subsystem: Zeatin biosynthesis